One subsystem of Path2Models BMID000000141717, a genome-scale metabolic model of Flavobacterium branchiophilum (strain FL-15): 19 reactions and 30 genes.
The model assigns no subsystems; reactions are grouped by the KEGG pathway of their KEGG reaction, so a group may be only a fragment of its pathway. Arrows are two-way because the pipeline did not curate directions.

1. D-fructose-1,6-bisphosphate D-glyceraldehyde-3-phosphate-lyase (glycerone-phosphate-forming), EC 4.1.2.13
   D-fructofuranose 1,6-bisphosphate(4-) <=> D-glyceraldehyde 3-phosphate + glycerone phosphate  (intracellular)
   Genes: FBFL15_0551 or MetaCyc_GHGD_551_MONOMER

2. D-glyceraldehyde 3-phosphate:NADP+ oxidoreductase, EC 1.2.1.9
   H2O + NADP(+) + D-glyceraldehyde 3-phosphate <=> 2 H(+) + 3-phospho-D-glycerate + NADPH  (intracellular)
   Genes: FBFL15_0591 or MetaCyc_GHGD_591_MONOMER

3. 2-dehydro-3-deoxy-D-gluconate-6-phosphate D-glyceraldehyde-3-phosphate-lyase, EC 4.1.2.-, 4.1.2.14
   pyruvate + D-glyceraldehyde 3-phosphate <=> 2-dehydro-3-deoxy-6-phosphonato-D-gluconate(3-)  (intracellular)
   Genes: FBFL15_2672 or MetaCyc_GHGD_2672_MONOMER

4. ATP:2-dehydro-3-deoxy-D-gluconate 6-phosphotransferase, EC 2.7.1.45
   H(+) + 2-dehydro-3-deoxy-6-phosphonato-D-gluconate(3-) + ADP <=> ATP + 2-dehydro-3-deoxy-D-gluconate  (intracellular)
   Genes: FBFL15_2673 or MetaCyc_GHGD_2673_MONOMER

5. 6-Phospho-D-gluconate hydro-lyase(2-dehydro-3-deoxy-6-phospho-D-gluconate-forming), EC 4.2.1.12
   H2O + 2-dehydro-3-deoxy-6-phosphonato-D-gluconate(3-) <=> 6-phosphonatooxy-D-gluconate  (intracellular)
   Genes: MetaCyc_GHGD_833_MONOMER

6. 6-Phospho-D-glucono-1,5-lactone lactonohydrolase, EC 3.1.1.31
   H2O + 6-O-phosphono-D-glucono-1,5-lactone <=> H(+) + 6-phosphonatooxy-D-gluconate  (intracellular)
   Genes: MetaCyc_GHGD_1404_MONOMER

7. ATP:D-Gluconate 6-phosphotransferase, EC 2.7.1.12
   H(+) + 6-phosphonatooxy-D-gluconate + ADP <=> ATP + D-gluconate  (intracellular)

8. Sedoheptulose-7-phosphate:D-glyceraldehyde-3-phosphate glycolaldehyde transferase, EC 2.2.1.1
   sedoheptulose 7-phosphate(2-) + D-glyceraldehyde 3-phosphate <=> D-xylulose 5-phosphate(2-) + D-ribose 5-phosphate  (intracellular)
   Genes: FBFL15_2440 or FBFL15_2441 or MetaCyc_GHGD_2440_MONOMER or MetaCyc_GHGD_2441_MONOMER

9. ATP:D-ribose-5-phosphate diphosphotransferase, EC 2.7.6.1
   H(+) + AMP + 5-phosphoribosyl diphosphate <=> ATP + D-ribose 5-phosphate  (intracellular)
   Genes: FBFL15_0524 or FBFL15_1838 or MetaCyc_GHGD_524_MONOMER or MetaCyc_GHGD_1838_MONOMER

10. D-ribose-5-phosphate aldose-ketose-isomerase, EC 5.3.1.20, 5.3.1.6
   D-ribulose 5-phosphate(2-) <=> D-ribose 5-phosphate  (intracellular)
   Genes: FBFL15_3082 or MetaCyc_GHGD_3082_MONOMER

11. D-Ribulose-5-phosphate 3-epimerase, EC 5.1.3.1
   D-xylulose 5-phosphate(2-) <=> D-ribulose 5-phosphate(2-)  (intracellular)
   Genes: FBFL15_0719 or MetaCyc_GHGD_719_MONOMER

12. D-Fructose 6-phosphate:D-glyceraldehyde-3-phosphate glycolaldehyde transferase, EC 2.2.1.1
   D-xylulose 5-phosphate(2-) + D-erythrose 4-phosphate(2-) <=> D-glyceraldehyde 3-phosphate + beta-D-fructofuranose 6-phosphate(2-)  (intracellular)
   Genes: FBFL15_2440 or FBFL15_2441 or MetaCyc_GHGD_2440_MONOMER or MetaCyc_GHGD_2441_MONOMER

13. sedoheptulose-7-phosphate:D-glyceraldehyde-3-phosphate glyceronetransferase, EC 2.2.1.2
   D-erythrose 4-phosphate(2-) + beta-D-fructofuranose 6-phosphate(2-) <=> sedoheptulose 7-phosphate(2-) + D-glyceraldehyde 3-phosphate  (intracellular)
   Genes: FBFL15_1668 or MetaCyc_GHGD_1668_MONOMER

14. ATP:D-fructose-6-phosphate 1-phosphotransferase, EC 2.7.1.11
   H(+) + D-fructofuranose 1,6-bisphosphate(4-) + ADP <=> ATP + beta-D-fructofuranose 6-phosphate(2-)  (intracellular)
   Genes: FBFL15_1750 or FBFL15_2717 or MetaCyc_GHGD_1750_MONOMER

15. D-Fructose-1,6-bisphosphate 1-phosphohydrolase, EC 3.1.3.11
   H2O + D-fructofuranose 1,6-bisphosphate(4-) <=> beta-D-fructofuranose 6-phosphate(2-) + phosphate  (intracellular)
   Genes: FBFL15_2717 or FBFL15_1750 or MetaCyc_GHGD_2717_MONOMER

16. alpha-D-Glucose 6-phosphate ketol-isomerase, EC 5.3.1.9
   beta-D-fructofuranose 6-phosphate(2-) <=> alpha-D-glucose 6-phosphate(2-)  (intracellular)
   Genes: FBFL15_0198 or MetaCyc_GHGD_198_MONOMER

17. alpha-D-Glucose 6-phosphate ketol-isomerase, EC 5.1.3.15, 5.3.1.9
   alpha-D-glucose 6-phosphate(2-) <=> beta-D-glucose 6-phosphate(2-)  (intracellular)
   Genes: FBFL15_0198

18. D-glucose-6-phosphate:NADP+ 1-oxidoreductase, EC 1.1.1.49
   H(+) + 6-O-phosphono-D-glucono-1,5-lactone + NADPH <=> NADP(+) + beta-D-glucose 6-phosphate(2-)  (intracellular)

19. ADP:D-fructose-6-phosphate 1-phosphotransferase, EC 2.7.1.146
   H(+) + AMP + D-fructofuranose 1,6-bisphosphate(4-) <=> ADP + beta-D-fructofuranose 6-phosphate(2-)  (intracellular)
   Genes: FBFL15_1750 or FBFL15_2717

Genes: FBFL15_0551, MetaCyc_GHGD_551_MONOMER, FBFL15_1750, FBFL15_2717, MetaCyc_GHGD_1750_MONOMER, MetaCyc_GHGD_2717_MONOMER, FBFL15_0198, MetaCyc_GHGD_198_MONOMER, FBFL15_0591, MetaCyc_GHGD_591_MONOMER, FBFL15_2672, MetaCyc_GHGD_2672_MONOMER, FBFL15_0524, FBFL15_1838, MetaCyc_GHGD_524_MONOMER, MetaCyc_GHGD_1838_MONOMER, FBFL15_2440, FBFL15_2441, MetaCyc_GHGD_2440_MONOMER, MetaCyc_GHGD_2441_MONOMER, FBFL15_3082, MetaCyc_GHGD_3082_MONOMER, FBFL15_0719, MetaCyc_GHGD_719_MONOMER, FBFL15_2673, MetaCyc_GHGD_2673_MONOMER, FBFL15_1668, MetaCyc_GHGD_1668_MONOMER, MetaCyc_GHGD_833_MONOMER, MetaCyc_GHGD_1404_MONOMER

Subsystem: Pentose phosphate pathway